sboModelWorkspacePostProteins (franciscozorrilla/Chalmers-iGEM2018): Gluconeogenesis
Organism: Saccharomyces cerevisiae S288C
71 reactions and 59 genes.

1. 3-methyl-2-oxobutanoate decarboxylase, EC 4.1.1.-, 4.1.1.1, 4.1.1.43, 4.1.1.74
   3-methyl-2-oxobutanoate + H+ -> CO2 + isobutyraldehyde  (cytoplasm)
   Genes: PDC6 [YGR087C] or PDC1 [YLR044C] or PDC5 [YLR134W]

2. aldehyde dehydrogenase (isobutyl alcohol, NAD), EC 1.1.1.-, 1.1.1.1, 1.1.1.284
   H+ + isobutyraldehyde + NADH -> isobutanol + NAD  (cytoplasm)
   Genes: ADH5 [YBR145W] or SFA1 [YDL168W] or ADH1 [YOL086C]

3. aldehyde dehydrogenase (isobutyl alcohol, NADP), EC 1.1.1.2
   H+ + isobutyraldehyde + NADPH -> isobutanol + NADP(+)  (cytoplasm)
   Genes: ADH7 [YCR105W] or ADH6 [YMR318C]

4. aldehyde dehydrogenase (acetaldehyde, NADP), EC 1.2.1.4
   acetaldehyde + H2O + NADP(+) -> acetate + 2 H+ + NADPH  (cytoplasm)
   Genes: ALD6 [YPL061W]

5. acetyl-CoA synthetase, EC 6.2.1.1
   acetate + ATP + CoA -> acetyl-CoA + AMP + diphosphate  (cytoplasm)
   Genes: ACS1 [YAL054C] or ACS2 [YLR153C]

6. aldehyde dehydrogenase (indole-3-acetaldehyde, NADP), EC 1.2.1.4
   H2O + indol-3-ylacetaldehyde + NADP(+) -> 2 H+ + indole-3-acetate + NADPH  (cytoplasm)
   Genes: ALD6 [YPL061W]

7. 3-methyl-2-oxopentanoate decarboxylase, EC 4.1.1.-, 4.1.1.1, 4.1.1.43, 4.1.1.74
   (S)-3-methyl-2-oxopentanoate + H+ -> 2-methylbutanal + CO2  (cytoplasm)
   Genes: THI3 [YDL080C] or PDC6 [YGR087C] or PDC1 [YLR044C] or PDC5 [YLR134W]

8. aldehyde dehydrogenase (2-methylbutanol, NAD), EC 1.1.1.-, 1.1.1.1, 1.1.1.284
   2-methylbutanal + H+ + NADH -> 2-methylbutanol + NAD  (cytoplasm)
   Genes: ADH5 [YBR145W] or SFA1 [YDL168W] or ADH1 [YOL086C]

9. aldehyde dehydrogenase (2-methylbutanol, NADP), EC 1.1.1.-, 1.1.1.2
   2-methylbutanal + H+ + NADPH -> 2-methylbutanol + NADP(+)  (cytoplasm)
   Genes: ADH7 [YCR105W] or YPR1 [YDR368W] or ADH6 [YMR318C]

10. 4-methyl-2-oxopentanoate decarboxylase, EC 4.1.1.-
   4-methyl-2-oxopentanoate + H+ -> 3-methylbutanal + CO2  (cytoplasm)
   Genes: THI3 [YDL080C]

11. aldehyde dehydrogenase (isoamyl alcohol, NAD), EC 1.1.1.-, 1.1.1.1, 1.1.1.284
   3-methylbutanal + H+ + NADH -> isoamylol + NAD  (cytoplasm)
   Genes: ADH5 [YBR145W] or SFA1 [YDL168W] or ADH1 [YOL086C]

12. aldehyde dehydrogenase (isoamyl alcohol, NADP), EC 1.1.1.2
   3-methylbutanal + H+ + NADPH -> isoamylol + NADP(+)  (cytoplasm)
   Genes: ADH7 [YCR105W] or ADH6 [YMR318C]

13. acetyl-CoA synthetase nuclear, EC 6.2.1.1
   acetate + ATP + CoA -> acetyl-CoA + AMP + diphosphate  (nucleus)
   Genes: ACS2 [YLR153C]

14. mitochondrial alcohol dehydrogenase, EC 1.1.1.1
   acetaldehyde + H+ + NADH -> ethanol + NAD  (mitochondrion)
   Genes: ADH4 [YGL256W] or ADH3 [YMR083W]

15. aldehyde dehydrogenase (2-methylbutanol, NAD), EC 1.1.1.1
   2-methylbutanal + H+ + NADH -> 2-methylbutanol + NAD  (mitochondrion)
   Genes: ADH4 [YGL256W] or ADH3 [YMR083W]

16. aldehyde dehydrogenase (2-phenylethanol, NAD), EC 1.1.1.-, 1.1.1.1, 1.1.1.284
   H+ + NADH + phenylacetaldehyde -> 2-phenylethanol + NAD  (cytoplasm)
   Genes: ADH5 [YBR145W] or SFA1 [YDL168W] or ADH1 [YOL086C]

17. aldehyde dehydrogenase (2-phenylethanol, NAD), EC 1.1.1.1
   H+ + NADH + phenylacetaldehyde -> 2-phenylethanol + NAD  (mitochondrion)
   Genes: ADH4 [YGL256W] or ADH3 [YMR083W]

18. aldehyde dehydrogenase (2-phenylethanol, NADP), EC 1.1.1.2
   H+ + NADPH + phenylacetaldehyde -> 2-phenylethanol + NADP(+)  (cytoplasm)
   Genes: ADH7 [YCR105W] or ADH6 [YMR318C]

19. aldehyde dehydrogenase (3-aminopropanal, NAD), EC 1.2.1.3
   3-aminopropanal + H2O + NAD -> beta-alanine + 2 H+ + NADH  (cytoplasm)
   Genes: HFD1 [YMR110C] or ALD3 [YMR169C] or ALD2 [YMR170C]

20. aldehyde dehydrogenase (acetylaldehyde, NAD), EC 1.2.1.5
   acetaldehyde + H2O + NAD -> acetate + 2 H+ + NADH  (mitochondrion)
   Genes: ALD4 [YOR374W]

21. acetyl-CoA synthetase, EC 6.2.1.1
   acetate + ATP + CoA -> acetyl-CoA + AMP + diphosphate  (mitochondrion)
   Genes: ACS1 [YAL054C]

22. aldehyde dehydrogenase (acetylaldehyde, NADP), EC 1.2.1.5
   acetaldehyde + H2O + NADP(+) -> acetate + 2 H+ + NADPH  (mitochondrion)
   Genes: ALD5 [YER073W] or ALD4 [YOR374W]

23. aldehyde dehydrogenase (indole-3-acetaldehyde, NAD), EC 1.2.1.5
   H2O + indol-3-ylacetaldehyde + NAD -> 2 H+ + indole-3-acetate + NADH  (mitochondrion)
   Genes: ALD4 [YOR374W]

24. aldehyde dehydrogenase (indole-3-acetaldehyde, NADP), EC 1.2.1.5
   H2O + indol-3-ylacetaldehyde + NADP(+) -> 2 H+ + indole-3-acetate + NADPH  (mitochondrion)
   Genes: ALD5 [YER073W] or ALD4 [YOR374W]

25. aldehyde dehydrogenase (isoamyl alcohol, NAD), EC 1.1.1.1
   3-methylbutanal + H+ + NADH -> isoamylol + NAD  (mitochondrion)
   Genes: ADH4 [YGL256W] or ADH3 [YMR083W]

26. aldehyde dehydrogenase (isobutyl alcohol, NAD), EC 1.1.1.1
   H+ + isobutyraldehyde + NADH -> isobutanol + NAD  (mitochondrion)
   Genes: ADH4 [YGL256W] or ADH3 [YMR083W]

27. aldehyde dehydrogenase (phenylacetaldehyde, NAD), EC 1.2.1.3
   H2O + NAD + phenylacetaldehyde -> 2 H+ + NADH + phenylacetic acid  (cytoplasm)
   Genes: ALD3 [YMR169C] or ALD2 [YMR170C]

28. aldehyde dehydrogenase (tryptophol, NAD), EC 1.1.1.1
   H+ + indol-3-ylacetaldehyde + NADH -> NAD + tryptophol  (mitochondrion)
   Genes: ADH4 [YGL256W] or ADH3 [YMR083W]

29. Aminobutyraldehyde dehydrogenase, EC 1.2.1.5
   4-aminobutanal + H2O + NAD -> gamma-aminobutyrate + 2 H+ + NADH  (mitochondrion)
   Genes: ALD4 [YOR374W]

30. D-fructose 1-phosphate D-glyceraldehyde-3-phosphate-lyase, EC 4.1.2.13
   D-fructose 1-phosphate <-> D-glyceraldehyde + dihydroxyacetone phosphate  (cytoplasm)
   Genes: FBA1 [YKL060C]

31. fructose-bisphosphate aldolase, EC 4.1.2.13
   D-fructose 1,6-bisphosphate <-> dihydroxyacetone phosphate + glyceraldehyde 3-phosphate  (cytoplasm)
   Genes: FBA1 [YKL060C]

32. sedoheptulose 1,7-bisphosphate D-glyceraldehyde-3-phosphate-lyase, EC 4.1.2.13
   sedoheptulose 1,7-bisphosphate <-> D-erythrose 4-phosphate + dihydroxyacetone phosphate  (cytoplasm)
   Genes: FBA1 [YKL060C]

33. triose-phosphate isomerase, EC 5.3.1.1
   dihydroxyacetone phosphate <-> glyceraldehyde 3-phosphate  (cytoplasm)
   Genes: TPI1 [YDR050C]

34. glyceraldehyde-3-phosphate dehydrogenase, EC 1.2.1.12
   glyceraldehyde 3-phosphate + NAD + phosphate <-> 1,3-bisphospho-D-glycerate + H+ + NADH  (cytoplasm)
   Genes: TDH3 [YGR192C] or TDH1 [YJL052W] or TDH2 [YJR009C]

35. diphosphoglyceromutase, EC 5.4.2.11
   1,3-bisphospho-D-glycerate <-> 2,3-bisphospho-D-glyceric acid + H+  (cytoplasm)
   Genes: GPM1 [YKL152C]

36. phosphoglycerate kinase, EC 2.7.2.3
   1,3-bisphospho-D-glycerate + ADP <-> 3-phosphonato-D-glycerate(3-) + ATP  (cytoplasm)
   Genes: PGK1 [YCR012W]

37. phosphoglycerate mutase, EC 5.4.2.11
   3-phosphonato-D-glycerate(3-) <-> 2-phospho-D-glyceric acid  (cytoplasm)
   Genes: GPM1 [YKL152C]

38. enolase, EC 4.2.1.11
   2-phospho-D-glyceric acid <-> H2O + phosphoenolpyruvate  (cytoplasm)
   Genes: ERR2 [YPL281C] or ENO1 [YGR254W] or ENO2 [YHR174W] or ERR3 [YMR323W] or ERR1 [YOR393W]

39. pyruvate kinase, EC 2.7.1.40
   ADP + H+ + phosphoenolpyruvate -> ATP + pyruvate  (cytoplasm)
   Genes: CDC19 [YAL038W] or PYK2 [YOR347C]

40. pyruvate decarboxylase, EC 4.1.1.-, 4.1.1.1, 4.1.1.43, 4.1.1.74
   H+ + pyruvate -> acetaldehyde + CO2  (cytoplasm)
   Genes: PDC6 [YGR087C] or PDC1 [YLR044C] or PDC5 [YLR134W]

41. acetaldehyde condensation, EC 4.1.1.-, 4.1.1.1, 4.1.1.43, 4.1.1.74
   2 acetaldehyde -> (R)-acetoin  (cytoplasm)
   Genes: PDC6 [YGR087C] or PDC1 [YLR044C] or PDC5 [YLR134W]

42. pyruvate decarboxylase (acetoin-forming), EC 4.1.1.-, 4.1.1.1, 4.1.1.43, 4.1.1.74
   acetaldehyde + H+ + pyruvate -> (R)-acetoin + CO2  (cytoplasm)
   Genes: PDC6 [YGR087C] or PDC1 [YLR044C] or PDC5 [YLR134W]

43. alcohol dehydrogenase, (acetaldehyde to ethanol), EC 1.1.1.1
   acetaldehyde + H+ + NADH -> ethanol + NAD  (cytoplasm)
   Genes: ADH5 [YBR145W] or ADH1 [YOL086C]

44. alcohol dehydrogenase (ethanol to acetaldehyde), EC 1.1.1.1
   ethanol + NAD -> acetaldehyde + H+ + NADH  (cytoplasm)
   Genes: ADH2 [YMR303C]

45. acetaldehyde dehydrogenase, EC 1.2.1.3
   acetaldehyde + H2O + NAD -> acetate + H+ + NADH  (cytoplasm)
   Genes: HFD1 [YMR110C] or ALD2 [YMR170C] or ALD5 [YER073W] or ALD4 [YOR374W]

46. formaldehyde dehydrogenase, EC 1.1.1.-, 1.1.1.1, 1.1.1.284
   formaldehyde + glutathione + NAD -> H+ + NADH + S-formylglutathione  (cytoplasm)
   Genes: SFA1 [YDL168W]

47. glycine cleavage system, EC 1.4.4.2, 1.8.1.4, 2.1.2.10
   L-glycine + NAD + THF -> 5,10-methylenetetrahydrofolate + ammonium + CO2 + NADH  (mitochondrion)
   Genes: GCV3 [YAL044C] and GCV1 [YDR019C] and LPD1 [YFL018C] and GCV2 [YMR189W]

48. hexokinase (D-fructose:ATP), EC 2.7.1.1
   ATP + D-fructose -> ADP + D-fructose 6-phosphate + H+  (cytoplasm)
   Genes: NGK1 [YLR446W] or HXK1 [YFR053C] or HXK2 [YGL253W]

49. glucose-6-phosphate isomerase, EC 5.3.1.9
   D-glucose 6-phosphate <-> D-fructose 6-phosphate  (cytoplasm)
   Genes: PGI1 [YBR196C]

50. phosphofructokinase, EC 2.7.1.11
   ATP + D-fructose 6-phosphate -> ADP + D-fructose 1,6-bisphosphate + H+  (cytoplasm)
   Genes: PFK2 [YMR205C] or (PFK1 [YGR240C] and PFK2 [YMR205C])

51. fructose-bisphosphatase, EC 3.1.3.11
   D-fructose 1,6-bisphosphate + H2O -> D-fructose 6-phosphate + phosphate  (cytoplasm)
   Genes: FBP1 [YLR377C]

52. hexokinase (D-glucose:ATP), EC 2.7.1.1, 2.7.1.2
   ATP + D-glucose -> ADP + D-glucose 6-phosphate + H+  (cytoplasm)
   Genes: NGK1 [YLR446W] or GLK1 [YCL040W] or HXK1 [YFR053C] or HXK2 [YGL253W]

53. phosphoglucomutase, EC 5.4.2.2
   D-glucose 6-phosphate <-> D-glucose 1-phosphate  (cytoplasm)
   Genes: PGM2 [YMR105C] or PGM1 [YKL127W]

54. hexokinase (D-mannose:ATP), EC 2.7.1.1
   ATP + D-mannose -> ADP + D-mannose 6-phosphate + H+  (cytoplasm)
   Genes: NGK1 [YLR446W] or HXK1 [YFR053C] or HXK2 [YGL253W]

55. indole-3-pyruvate decarboxylase, EC 4.1.1.-, 4.1.1.1, 4.1.1.43, 4.1.1.74
   H+ + indole-3-pyruvate -> CO2 + indol-3-ylacetaldehyde  (cytoplasm)
   Genes: PDC6 [YGR087C] or PDC1 [YLR044C] or PDC5 [YLR134W]

56. aldehyde dehydrogenase (tryptophol, NAD), EC 1.1.1.-, 1.1.1.1, 1.1.1.284
   H+ + indol-3-ylacetaldehyde + NADH -> NAD + tryptophol  (cytoplasm)
   Genes: ADH5 [YBR145W] or SFA1 [YDL168W] or ADH1 [YOL086C]

57. phosphoenolpyruvate carboxykinase, EC 4.1.1.49
   ATP + oxaloacetate -> ADP + CO2 + phosphoenolpyruvate  (cytoplasm)
   Genes: PCK1 [YKR097W]

58. phosphopentomutase, EC 5.4.2.2, 5.4.2.7
   alpha-D-ribose 1-phosphate(2-) <-> ribose-5-phosphate  (cytoplasm)
   Genes: PGM1 [YKL127W] or PGM2 [YMR105C] or PRM15 [YMR278W]

59. pyruvate dehydrogenase, EC 1.2.4.1, 1.8.1.4, 2.3.1.12
   CoA + NAD + pyruvate -> acetyl-CoA + CO2 + NADH  (mitochondrion)
   Genes: PDB1 [YBR221C] and PDA1 [YER178W] and LPD1 [YFL018C] and PDX1 [YGR193C] and LAT1 [YNL071W]

60. tetrahydrofolate aminomethyltransferase, EC 1.4.4.2, 1.8.1.4, 2.1.2.10
   5,10-methenyl-THF + H2O -> 5-formyltetrahydrofolic acid + H+  (mitochondrion)
   Genes: GCV3 [YAL044C] and GCV1 [YDR019C] and LPD1 [YFL018C] and GCV2 [YMR189W]

61. UDPglucose 4-epimerase, EC 5.1.3.2, 5.1.3.3
   UDP-D-glucose <-> UDP-D-galactose  (cytoplasm)
   Genes: GAL10 [YBR019C]

62. glycine-cleavage complex (lipoamide), EC 1.4.4.2, 1.8.1.4, 2.1.2.10
   H+ + L-glycine + lipoamide -> CO2 + S(8)-aminomethyldihydrolipoamide  (mitochondrion)
   Genes: GCV3 [YAL044C] and GCV1 [YDR019C] and LPD1 [YFL018C] and GCV2 [YMR189W]

63. glycine-cleavage system (lipoamide), EC 1.4.4.2, 1.8.1.4, 2.1.2.10
   S(8)-aminomethyldihydrolipoamide + THF -> 5,10-methylenetetrahydrofolate + ammonium + dihydrolipoamide  (mitochondrion)
   Genes: GCV3 [YAL044C] and GCV1 [YDR019C] and LPD1 [YFL018C] and GCV2 [YMR189W]

64. glycine-cleavage complex (lipoamide), EC 1.2.4.2, 1.4.4.2, 1.8.1.4, 2.1.2.10, 2.3.1.61
   dihydrolipoamide + NAD -> H+ + lipoamide + NADH  (mitochondrion)
   Genes: (GCV3 [YAL044C] and GCV1 [YDR019C] and LPD1 [YFL018C] and GCV2 [YMR189W]) or (KGD2 [YDR148C] and LPD1 [YFL018C] and KGD1 [YIL125W])

65. oxoglutarate dehydrogenase (lipoamide), EC 1.2.4.2, 1.8.1.4, 2.3.1.61
   2-oxoglutarate + H+ + lipoamide -> CO2 + S(8)-succinyldihydrolipoamide  (mitochondrion)
   Genes: KGD2 [YDR148C] and LPD1 [YFL018C] and KGD1 [YIL125W]

66. oxoglutarate dehydrogenase (dihydrolipoamide S-succinyltransferase), EC 1.2.4.2, 1.8.1.4, 2.3.1.61
   CoA + S(8)-succinyldihydrolipoamide -> dihydrolipoamide + succinyl-CoA  (mitochondrion)
   Genes: KGD2 [YDR148C] and LPD1 [YFL018C] and KGD1 [YIL125W]

67. glycine-cleavage complex (lipoylprotein), EC 1.4.4.2, 1.8.1.4, 2.1.2.10
   H+ + L-glycine + lipoylprotein -> CO2 + S(8)-aminomethyldihydrolipoylprotein  (mitochondrion)
   Genes: GCV3 [YAL044C] and GCV1 [YDR019C] and LPD1 [YFL018C] and GCV2 [YMR189W]

68. glycine-cleavage complex (lipoylprotein), EC 1.4.4.2, 1.8.1.4, 2.1.2.10
   S(8)-aminomethyldihydrolipoylprotein + THF -> 5,10-methylenetetrahydrofolate + ammonium + dihydrolipoylprotein  (mitochondrion)
   Genes: GCV3 [YAL044C] and GCV1 [YDR019C] and LPD1 [YFL018C] and GCV2 [YMR189W]

69. glycine-cleavage complex (lipoylprotein), EC 1.4.4.2, 1.8.1.4, 2.1.2.10
   dihydrolipoylprotein + NAD -> H+ + lipoylprotein + NADH  (mitochondrion)
   Genes: GCV3 [YAL044C] and GCV1 [YDR019C] and LPD1 [YFL018C] and GCV2 [YMR189W]

70. phosphofructokinase (s7p), EC 2.7.1.11
   ATP + sedoheptulose 7-phosphate -> ADP + H+ + sedoheptulose 1,7-bisphosphate  (cytoplasm)
   Genes: PFK2 [YMR205C] or (PFK1 [YGR240C] and PFK2 [YMR205C])

71. sedoheptulose bisphosphatase, EC 3.1.3.37
   sedoheptulose 1,7-bisphosphate -> phosphate + sedoheptulose 7-phosphate  (cytoplasm)
   Genes: SHB17 [YKR043C]

Genes: PDC6, PDC1, PDC5, THI3, ACS1, ACS2, ADH2, ADH4, ADH3, ADH5, SFA1, ADH1, ADH7, YPR1, ADH6, HFD1, ALD3, ALD2, ALD6, ALD4, ALD5, FBA1, GPM1, ERR2, ENO1, ENO2, ERR3, ERR1, FBP1, PGI1, TDH3, TDH1, TDH2, GCV3, GCV1, LPD1, GCV2, KGD2, KGD1, NGK1, HXK1, HXK2, GLK1, PCK1, PFK2, PFK1, PGM2, PGM1, PGK1, PRM15, PDB1, PDA1, PDX1, LAT1, CDC19, PYK2, TPI1, GAL10, SHB17